A KEGG organism pathway
Organism: Corynebacterium sp. 21KM1197
Genes are placed on KEGG's reference pathway by orthology. The organism may not use every step.
Only part of this genome's gene assignments is listed here.

Reactions:
L-Glutamate <=> L-Glutamyl-tRNA(Glu). tRNA(Glu) + L-Glutamate + ATP <=> L-Glutamyl-tRNA(Glu) + Diphosphate + AMP (R05578, EC 6.1.1.17). Catalysed by glutamyl-tRNA synthetase: gltX (OLW90_04955).
Glycine <=> Ammonia. Glycine + Tetrahydrofolate + NAD+ <=> 5,10-Methylenetetrahydrofolate + Ammonia + CO2 + NADH + H+ (R01221, EC 1.4.1.27). Catalysed by dihydrolipoyl dehydrogenase: lpdA (OLW90_01150); glycine cleavage system T protein (aminomethyltransferase): gcvT (OLW90_07810).
L-Methionine <=> S-Adenosyl-L-methionine. Orthophosphate + Diphosphate + S-Adenosyl-L-methionine <=> ATP + L-Methionine + H2O (R00177, EC 2.5.1.6). Catalysed by S-adenosylmethionine synthetase: metK (OLW90_06030).
(2S,4S)-4-Hydroxy-2,3,4,5-tetrahydrodipicolinate <=> 2,3,4,5-Tetrahydrodipicolinate. 2,3,4,5-Tetrahydrodipicolinate + NAD+ + H2O <=> (2S,4S)-4-Hydroxy-2,3,4,5-tetrahydrodipicolinate + NADH + H+ (R04198, EC 1.17.1.8). Catalysed by 4-hydroxy-tetrahydrodipicolinate reductase: dapB (OLW90_06730).
(2S,4S)-4-Hydroxy-2,3,4,5-tetrahydrodipicolinate <=> 2,3,4,5-Tetrahydrodipicolinate. 2,3,4,5-Tetrahydrodipicolinate + NADP+ + H2O <=> (2S,4S)-4-Hydroxy-2,3,4,5-tetrahydrodipicolinate + NADPH + H+ (R04199, EC 1.17.1.8). Catalysed by 4-hydroxy-tetrahydrodipicolinate reductase: dapB.
2-Dehydro-3-deoxy-D-arabino-heptonate 7-phosphate <=> 3-Dehydroquinate. 2-Dehydro-3-deoxy-D-arabino-heptonate 7-phosphate <=> 3-Dehydroquinate + Orthophosphate (R03083, EC 4.2.3.4). Catalysed by 3-dehydroquinate synthase: aroB (OLW90_06100).
Isocitrate <=> Glyoxylate. Isocitrate <=> Succinate + Glyoxylate (R00479, EC 4.1.3.1). Catalysed by isocitrate/methylisocitrate lyase: aceA (OLW90_04265).
L-Serine <=> O-Acetyl-L-serine. L-Serine + Acetyl-CoA <=> O-Acetyl-L-serine + CoA (R00586, EC 2.3.1.30). Catalysed by serine O-acetyltransferase: cysE (OLW90_09265).
Pyruvate <=> Phosphoenolpyruvate. ATP + Pyruvate <=> ADP + Phosphoenolpyruvate (R00200, EC 2.7.1.40). Catalysed by pyruvate kinase: pyk (OLW90_07280).
Pyruvate <=> Acetyl-CoA. Pyruvate + CoA + NAD+ <=> Acetyl-CoA + CO2 + NADH + H+ (R00209, EC 1.2.1.104). Catalysed by pyruvate dehydrogenase E1 component: aceE (OLW90_08010); dihydrolipoyl dehydrogenase: lpdA.
2-Oxoglutarate <=> Succinyl-CoA. 2-Oxoglutarate + CoA + NAD+ <=> Succinyl-CoA + CO2 + NADH + H+ (R08549, EC 1.2.1.105). Catalysed by dihydrolipoyl dehydrogenase: lpdA.
N-Acetyl-L-glutamate <=> N-Acetyl-L-glutamate 5-phosphate. ATP + N-Acetyl-L-glutamate <=> ADP + N-Acetyl-L-glutamate 5-phosphate (R02649, EC 2.7.2.8). Catalysed by acetylglutamate kinase: argB (OLW90_05185).
L-Serine <=> Pyruvate. L-Serine <=> Pyruvate + Ammonia (R00220, EC 4.3.1.19). Catalysed by threonine dehydratase: ilvA (OLW90_07400).
D-Glyceraldehyde 3-phosphate <=> Glycerone phosphate (R01015, EC 5.3.1.1). Catalysed by triosephosphate isomerase (TIM): tpiA (OLW90_05945).
2-Oxoadipate <=> Glutaryl-CoA. 2-Oxoadipate + CoA + NAD+ <=> Glutaryl-CoA + CO2 + NADH + H+ (R01933, EC 1.2.1.-). Catalysed by dihydrolipoyl dehydrogenase: lpdA.
6-Phospho-D-gluconate <=> D-Ribulose 5-phosphate. 6-Phospho-D-gluconate + NADP+ <=> D-Ribulose 5-phosphate + CO2 + NADPH + H+ (R01528, EC 1.1.1.44). Catalysed by 6-phosphogluconate dehydrogenase: gndA (OLW90_05430).
6-Phospho-D-gluconate <=> D-Ribulose 5-phosphate. 6-Phospho-D-gluconate + NAD+ <=> D-Ribulose 5-phosphate + CO2 + NADH + H+ (R10221, EC 1.1.1.343). Catalysed by 6-phosphogluconate dehydrogenase: gndA.
L-Threonine <=> 2-Oxobutanoate. L-Threonine <=> 2-Oxobutanoate + Ammonia (R00996, EC 4.3.1.19). Catalysed by threonine dehydratase: ilvA.
Xanthosine 5'-phosphate <=> Xanthine. Xanthosine 5'-phosphate + Diphosphate <=> Xanthine + 5-Phospho-alpha-D-ribose 1-diphosphate (R02142, EC 2.4.2.8). Catalysed by hypoxanthine phosphoribosyltransferase: hpt (OLW90_09960).
Sulfate <=> Adenylyl sulfate. ATP + Sulfate <=> Diphosphate + Adenylyl sulfate (R00529, EC 2.7.7.4). Catalysed by sulfate adenylyltransferase subunit 2: cysD (OLW90_10485).
5'-Phosphoribosyl-N-formylglycinamide <=> 2-(Formamido)-N1-(5'-phosphoribosyl)acetamidine. ATP + 5'-Phosphoribosyl-N-formylglycinamide + L-Glutamine + H2O <=> ADP + Orthophosphate + 2-(Formamido)-N1-(5'-phosphoribosyl)acetamidine + L-Glutamate (R04463, EC 6.3.5.3). Catalysed by phosphoribosylformylglycinamidine synthase subunit PurL: purL (OLW90_09475).
2-(Formamido)-N1-(5'-phosphoribosyl)acetamidine <=> Aminoimidazole ribotide. ATP + 2-(Formamido)-N1-(5'-phosphoribosyl)acetamidine <=> ADP + Orthophosphate + Aminoimidazole ribotide (R04208, EC 6.3.3.1). Catalysed by phosphoribosylformylglycinamidine cyclo-ligase: purM (OLW90_09395).
Enzyme N6-(dihydrolipoyl)lysine + NAD+ <=> Enzyme N6-(lipoyl)lysine + NADH + H+ (R07618, EC 1.8.1.4). Catalysed by dihydrolipoyl dehydrogenase: lpdA.

Name of this pathway: Biosynthesis of secondary metabolites - Corynebacterium sp. 21KM1197
KEGG pathway corm01110
Class: Pathway map
